EMBL GEMs Staphylococcus sciuri FDAARGOS 285: Pyrimidine metabolism
Organism: Staphylococcus sciuri FDAARGOS 285
5 reactions and 5 genes.
The model file names no subsystems; reactions are grouped by the subsystem or pathway that their identifiers have in BiGG, VMH, KEGG or MetaCyc, so a group may be only a fragment of its pathway.

1. DCMP deaminase, EC 3.5.4.12
   DCMP + H+ + H2O <=> DUMP + Ammonium  (cytosol)
   Genes: WP_037588364.1

2. DCTP deaminase, EC 3.5.4.13
   CTP + H+ + H2O => Ammonium + UTP  (cytosol)
   Genes: WP_078355372.1

3. Pyrimidine-nucleoside phosphorylase (cytosine), EC 2.4.2.2
   Cytosine + Alpha-D-Ribose 1-phosphate => Cytidine + Phosphate  (cytosol)
   Genes: WP_058591115.1

4. ITP:cytidine 5'-phosphotransferase, EC 2.7.1.48
   Cytidine + ITP => CMP + H+ + IDP  (cytosol)
   Genes: WP_058591822.1

5. Uridine kinase (ITP:Uridine), EC 2.7.1.48
   ITP + Uridine => H+ + IDP + UMP  (cytosol)
   Genes: WP_025904232.1 or WP_058591822.1